# Sulfur cycle - Eubacterium eligens
KEGG pathway eel01320
Organism: Eubacterium eligens (Prokaryotes > Bacteria > Clostridia > Lachnospira)
Projected from a reference pathway through KEGG orthologs, so not all of it need apply to this organism.
Class: Pathway map

Sulfur is one of the six most common chemical elements CHNOPS that constitute living organisms. This map shows a biogeochemical cycle of sulfur compounds and how different microorganisms are responsible for chemical transformations under different environments including atmospheric, hydrospheric and lithospheric environments. Details of chemical reactions and responsible enzymes are shown in map00920 for Sulfur metabolism. Here chemical transformations are represented by KEGG modules, including sulfur reduction from elemental sulfur to hydrogen sulfide by sulfur-reducing bacteria and archaea, sulfide oxidation from hydrogen sulfide to elemental sulfur by sulfur-oxidizing phototrophs, sulfur oxidataion from thiosulfate to sulfate by sulfur-oxidizing chemotrophs, dissimilatory sulfate reduction by sulfate-reducing bacteria and archaea, and assimilatory sulfate reduction by both prokaryotes and eukaryotes excluding animals.

## Reactions
Sulfate => Adenylyl sulfate. ATP + Sulfate <=> Diphosphate + Adenylyl sulfate (R00529, EC 2.7.7.4). Catalysed by sulfate adenylyltransferase subunit 1: EUBELI_01893; sulfate adenylyltransferase subunit 2: EUBELI_01894.
Adenylyl sulfate => Sulfite. AMP + Sulfite + FAD <=> Adenylyl sulfate + FADH2 (R08553, EC 1.8.99.2). Catalysed by adenylylsulfate reductase, subunit A: EUBELI_01896; adenylylsulfate reductase, subunit B: EUBELI_01895.
Hydrogen sulfide => L-Cysteine. O-Acetyl-L-serine + Hydrogen sulfide <=> L-Cysteine + Acetate (R00897, EC 2.5.1.47). Catalysed by cysteine synthase: EUBELI_00048, EUBELI_00752.

## Modules complete in this genome
Cysteine biosynthesis, serine => cysteine (M00021)
